AGORA2 Erysipelothrix rhusiopathiae str Fujisawa: Folate metabolism
Organism: Erysipelothrix rhusiopathiae str Fujisawa
10 reactions and 6 genes.

1. dihydrofolate synthase, EC 6.3.2.12
   ATP + Dihydropteroate + L-glutamate => ADP + 7,8-Dihydrofolate + H+ + phosphate  (cytosol)
   Genes: ERH_RS07815 and ERH_RS07815

2. dihydrofolate reductase, EC 1.5.1.3
   7,8-Dihydrofolate + NADP+ <=> Folate + NADPH  (cytosol)
   Genes: ERH_RS01385 or ERH_RS05035

3. Dihydrofolate Reductase, EC 1.5.1.3
   7,8-Dihydrofolate + H+ + NADPH <=> NADP+ + 5,6,7,8-Tetrahydrofolate  (cytosol)
   Genes: ERH_RS05035 or ERH_RS01385

4. TetrahydrofolateL-glutamate gamma-ligase (ADP-forming), EC 6.3.2.17
   ATP + L-glutamate + 5,6,7,8-Tetrahydrofolate => ADP + H+ + phosphate + Tetrahydrofolyl-[Glu](2)  (cytosol)
   Genes: ERH_RS07815 and ERH_RS07815

5. Formate-Tetrahydrofolate Ligase, EC 6.3.2.17
   ATP + Formate + 5,6,7,8-Tetrahydrofolate => 10-Formyltetrahydrofolate + ADP + phosphate  (cytosol)
   Genes: ERH_RS01870

6. Folylpolyglutamate Synthetase (10Fthf), EC 6.3.2.17
   10-Formyltetrahydrofolate + ATP + 4 L-glutamate => 10-formyltetrahydrofolate-[Glu](5) + ADP + 3 H2O + H+ + phosphate  (cytosol)
   Genes: ERH_RS07815 and ERH_RS07815

7. Methenyltetrahydrofolate Cyclohydrolase, EC 3.5.4.9
   H2O + 5,10-Methenyltetrahydrofolate <=> 10-Formyltetrahydrofolate + H+  (cytosol)
   Genes: ERH_RS01870 or (ERH_RS08445 and ERH_RS08445)

8. 5-Formethyltetrahydrofolate Cyclo-Ligase, EC 6.3.3.2
   5-formyltetrahydrofolate(2-) + ATP => ADP + 5,10-Methenyltetrahydrofolate + phosphate  (cytosol)
   Genes: ERH_RS02590

9. Methylenetetrahydrofolate Dehydrogenase (NADP), EC 1.5.1.5
   5,10-Methylenetetrahydrofolate + NADP+ <=> 5,10-Methenyltetrahydrofolate + NADPH  (cytosol)
   Genes: ERH_RS08445 and ERH_RS08445

10. methylenetetrahydrofolate reductase NADPH2, EC 1.5.1.20
   5-Methyltetrahydrofolate + NADP+ <=> 2 H+ + 5,10-Methylenetetrahydrofolate + NADPH  (cytosol)